Pathway: Biosynthesis of amino acids - Erythrobacter litoralis DSM 8509
KEGG pathway elq01230
Organism: Erythrobacter litoralis DSM 8509 (Prokaryotes > Bacteria > Alphaproteobacteria > Erythrobacter)
Projected from a reference pathway through KEGG orthologs, so not all of it need apply to this organism.
Class: Pathway map

## Valine/isoleucine biosynthesis, pyruvate => valine / 2-oxobutanoate => isoleucine (module M00019, complete in this genome)
Step 1: Pyruvate => (S)-2-Acetolactate. (S)-2-Acetolactate + CO2 <=> 2 Pyruvate (R00226, EC 2.2.1.6). Catalysed by acetolactate synthase I/II/III large subunit: Ga0102493_112048, Ga0102493_112650, Ga0102493_112881; acetolactate synthase I/III small subunit: Ga0102493_112651.
Step 2: (S)-2-Acetolactate <=> 3-Hydroxy-3-methyl-2-oxobutanoic acid (R05071, EC 1.1.1.86). Catalysed by ketol-acid reductoisomerase: Ga0102493_112652.
Step 3: 3-Hydroxy-3-methyl-2-oxobutanoic acid => (R)-2,3-Dihydroxy-3-methylbutanoate. (R)-2,3-Dihydroxy-3-methylbutanoate + NADP+ <=> 3-Hydroxy-3-methyl-2-oxobutanoic acid + NADPH + H+ (R04440, EC 1.1.1.86). Catalysed by ketol-acid reductoisomerase: Ga0102493_112652.
  Alternative to steps 2-3: (S)-2-Acetolactate => (R)-2,3-Dihydroxy-3-methylbutanoate. (R)-2,3-Dihydroxy-3-methylbutanoate + NADP+ <=> (S)-2-Acetolactate + NADPH + H+ (R04439, EC 1.1.1.86). Catalysed by ketol-acid reductoisomerase: Ga0102493_112652.
Step 4: (R)-2,3-Dihydroxy-3-methylbutanoate => 3-Methyl-2-oxobutanoic acid. (R)-2,3-Dihydroxy-3-methylbutanoate <=> 3-Methyl-2-oxobutanoic acid + H2O (R04441, EC 4.2.1.9). Catalysed by dihydroxy-acid dehydratase: Ga0102493_112369.
Step 5: 3-Methyl-2-oxobutanoic acid <=> L-Valine. L-Valine + 2-Oxoglutarate <=> 3-Methyl-2-oxobutanoic acid + L-Glutamate (R01214, EC 2.6.1.42). Catalysed by branched-chain amino acid aminotransferase: Ga0102493_112117.
Step 6: New starting compound: 2-Oxobutanoate => (S)-2-Aceto-2-hydroxybutanoate. Pyruvate + 2-Oxobutanoate <=> (S)-2-Aceto-2-hydroxybutanoate + CO2 (R08648, EC 2.2.1.6). Catalysed by acetolactate synthase I/II/III large subunit: Ga0102493_112048, Ga0102493_112650, Ga0102493_112881; acetolactate synthase I/III small subunit: Ga0102493_112651.
Step 7: (S)-2-Aceto-2-hydroxybutanoate <=> (R)-3-Hydroxy-3-methyl-2-oxopentanoate (R05069, EC 1.1.1.86). Catalysed by ketol-acid reductoisomerase: Ga0102493_112652.
Step 8: (R)-3-Hydroxy-3-methyl-2-oxopentanoate => (R)-2,3-Dihydroxy-3-methylpentanoate. (R)-2,3-Dihydroxy-3-methylpentanoate + NADP+ <=> (R)-3-Hydroxy-3-methyl-2-oxopentanoate + NADPH + H+ (R05068, EC 1.1.1.86). Catalysed by ketol-acid reductoisomerase: Ga0102493_112652.
Step 9: (R)-2,3-Dihydroxy-3-methylpentanoate => (S)-3-Methyl-2-oxopentanoic acid. (R)-2,3-Dihydroxy-3-methylpentanoate <=> (S)-3-Methyl-2-oxopentanoic acid + H2O (R05070, EC 4.2.1.9). Catalysed by dihydroxy-acid dehydratase: Ga0102493_112369.
Step 10: (S)-3-Methyl-2-oxopentanoic acid <=> L-Isoleucine. L-Isoleucine + 2-Oxoglutarate <=> (S)-3-Methyl-2-oxopentanoic acid + L-Glutamate (R02199, EC 2.6.1.42). Catalysed by branched-chain amino acid aminotransferase: Ga0102493_112117.

## Lysine biosynthesis, succinyl-DAP pathway, aspartate => lysine (module M00016, complete in this genome)
Step 1: L-Aspartate => 4-Phospho-L-aspartate. ATP + L-Aspartate <=> ADP + 4-Phospho-L-aspartate (R00480, EC 2.7.2.4). Catalysed by aspartate kinase: Ga0102493_111314.
Step 2: 4-Phospho-L-aspartate => L-Aspartate 4-semialdehyde. L-Aspartate 4-semialdehyde + Orthophosphate + NADP+ <=> 4-Phospho-L-aspartate + NADPH + H+ (R02291, EC 1.2.1.11). Catalysed by aspartate-semialdehyde dehydrogenase: asd (Ga0102493_112278).
Step 3: L-Aspartate 4-semialdehyde => (2S,4S)-4-Hydroxy-2,3,4,5-tetrahydrodipicolinate. L-Aspartate 4-semialdehyde + Pyruvate <=> (2S,4S)-4-Hydroxy-2,3,4,5-tetrahydrodipicolinate + H2O (R10147, EC 4.3.3.7). Catalysed by 4-hydroxy-tetrahydrodipicolinate synthase: dapA (Ga0102493_112213).
Step 4: (2S,4S)-4-Hydroxy-2,3,4,5-tetrahydrodipicolinate => 2,3,4,5-Tetrahydrodipicolinate. 2,3,4,5-Tetrahydrodipicolinate + NAD+ + H2O <=> (2S,4S)-4-Hydroxy-2,3,4,5-tetrahydrodipicolinate + NADH + H+ (R04198, EC 1.17.1.8). Catalysed by 4-hydroxy-tetrahydrodipicolinate reductase: Ga0102493_111452. Alternatively: 2,3,4,5-Tetrahydrodipicolinate + NADP+ + H2O <=> (2S,4S)-4-Hydroxy-2,3,4,5-tetrahydrodipicolinate + NADPH + H+ (R04199, EC 1.17.1.8). Catalysed by 4-hydroxy-tetrahydrodipicolinate reductase: Ga0102493_111452.
Step 5: 2,3,4,5-Tetrahydrodipicolinate => N-Succinyl-2-L-amino-6-oxoheptanedioate. Succinyl-CoA + 2,3,4,5-Tetrahydrodipicolinate + H2O <=> CoA + N-Succinyl-2-L-amino-6-oxoheptanedioate (R04365, EC 2.3.1.117). Catalysed by 2,3,4,5-tetrahydropyridine-2,6-dicarboxylate N-succinyltransferase: Ga0102493_111695.
Step 6: N-Succinyl-2-L-amino-6-oxoheptanedioate => N-Succinyl-LL-2,6-diaminoheptanedioate. N-Succinyl-LL-2,6-diaminoheptanedioate + 2-Oxoglutarate <=> N-Succinyl-2-L-amino-6-oxoheptanedioate + L-Glutamate (R04475, EC 2.6.1.17). Catalysed by acetylornithine/N-succinyldiaminopimelate aminotransferase: Ga0102493_111185.
Step 7: N-Succinyl-LL-2,6-diaminoheptanedioate => LL-2,6-Diaminoheptanedioate. N-Succinyl-LL-2,6-diaminoheptanedioate + H2O <=> Succinate + LL-2,6-Diaminoheptanedioate (R02734, EC 3.5.1.18). Catalysed by succinyl-diaminopimelate desuccinylase: Ga0102493_111445.
Step 8: LL-2,6-Diaminoheptanedioate <=> meso-2,6-Diaminoheptanedioate (R02735, EC 5.1.1.7). Catalysed by diaminopimelate epimerase: Ga0102493_112885.
Step 9: meso-2,6-Diaminoheptanedioate => L-Lysine. meso-2,6-Diaminoheptanedioate <=> L-Lysine + CO2 (R00451, EC 4.1.1.20). Catalysed by diaminopimelate decarboxylase: Ga0102493_11116, Ga0102493_112378.

## Histidine biosynthesis, PRPP => histidine (module M00026, complete in this genome)
Step 1: 5-Phospho-alpha-D-ribose 1-diphosphate => 1-(5-Phospho-D-ribosyl)-ATP. 1-(5-Phospho-D-ribosyl)-ATP + Diphosphate <=> ATP + 5-Phospho-alpha-D-ribose 1-diphosphate (R01071, EC 2.4.2.17). Catalysed by ATP phosphoribosyltransferase: Ga0102493_113109; ATP phosphoribosyltransferase regulatory subunit: Ga0102493_11129.
Step 2: 1-(5-Phospho-D-ribosyl)-ATP => Phosphoribosyl-AMP. 1-(5-Phospho-D-ribosyl)-ATP + H2O <=> Phosphoribosyl-AMP + Diphosphate (R04035, EC 3.6.1.31). Catalysed by phosphoribosyl-ATP pyrophosphohydrolase: Ga0102493_111713.
Step 3: Phosphoribosyl-AMP => 5-(5-Phospho-D-ribosylaminoformimino)-1-(5-phosphoribosyl)-imidazole-4-carboxamide. Phosphoribosyl-AMP + H2O <=> 5-(5-Phospho-D-ribosylaminoformimino)-1-(5-phosphoribosyl)-imidazole-4-carboxamide (R04037, EC 3.5.4.19). Catalysed by phosphoribosyl-AMP cyclohydrolase: Ga0102493_112571.
Step 4: 5-(5-Phospho-D-ribosylaminoformimino)-1-(5-phosphoribosyl)-imidazole-4-carboxamide <=> N-(5'-Phospho-D-1'-ribulosylformimino)-5-amino-1-(5''-phospho-D-ribosyl)-4-imidazolecarboxamide (R04640, EC 5.3.1.16). Catalysed by phosphoribosylformimino-5-aminoimidazole carboxamide ribotide isomerase: Ga0102493_111710.
Step 5: N-(5'-Phospho-D-1'-ribulosylformimino)-5-amino-1-(5''-phospho-D-ribosyl)-4-imidazolecarboxamide => D-erythro-1-(Imidazol-4-yl)glycerol 3-phosphate. N-(5'-Phospho-D-1'-ribulosylformimino)-5-amino-1-(5''-phospho-D-ribosyl)-4-imidazolecarboxamide + L-Glutamine <=> D-erythro-1-(Imidazol-4-yl)glycerol 3-phosphate + 1-(5'-Phosphoribosyl)-5-amino-4-imidazolecarboxamide + L-Glutamate (R04558, EC 4.3.2.10). Catalysed by imidazole glycerol-phosphate synthase subunit HisF: Ga0102493_111712; imidazole glycerol-phosphate synthase subunit HisH: Ga0102493_111709.
Step 6: D-erythro-1-(Imidazol-4-yl)glycerol 3-phosphate => 3-(Imidazol-4-yl)-2-oxopropyl phosphate. D-erythro-1-(Imidazol-4-yl)glycerol 3-phosphate <=> 3-(Imidazol-4-yl)-2-oxopropyl phosphate + H2O (R03457, EC 4.2.1.19). Catalysed by imidazoleglycerol-phosphate dehydratase: Ga0102493_111708.
Step 7: 3-(Imidazol-4-yl)-2-oxopropyl phosphate => L-Histidinol phosphate. L-Histidinol phosphate + 2-Oxoglutarate <=> 3-(Imidazol-4-yl)-2-oxopropyl phosphate + L-Glutamate (R03243, EC 2.6.1.9). Catalysed by histidinol-phosphate aminotransferase: Ga0102493_111932, Ga0102493_11541.
Step 8: L-Histidinol phosphate => L-Histidinol. L-Histidinol phosphate + H2O <=> L-Histidinol + Orthophosphate (R03013, EC 3.1.3.15). Catalysed by histidinol-phosphatase: Ga0102493_111164.
Step 9: L-Histidinol => L-Histidinal. L-Histidinol + NAD+ <=> L-Histidinal + NADH + H+ (R03012, EC 1.1.1.23). Catalysed by histidinol dehydrogenase: Ga0102493_113110.
Step 10: L-Histidinal => L-Histidine. L-Histidinal + H2O + NAD+ <=> L-Histidine + NADH + H+ (R01163, EC 1.1.1.23). Catalysed by histidinol dehydrogenase: Ga0102493_113110.

## Shikimate pathway, phosphoenolpyruvate + erythrose-4P => chorismate (module M00022, complete in this genome)
Step 1: Phosphoenolpyruvate + D-Erythrose 4-phosphate => 2-Dehydro-3-deoxy-D-arabino-heptonate 7-phosphate. Phosphoenolpyruvate + D-Erythrose 4-phosphate + H2O <=> 2-Dehydro-3-deoxy-D-arabino-heptonate 7-phosphate + Orthophosphate (R01826, EC 2.5.1.54). Catalysed by 3-deoxy-7-phosphoheptulonate synthase: Ga0102493_112094.
Step 2: 2-Dehydro-3-deoxy-D-arabino-heptonate 7-phosphate => 3-Dehydroquinate. 2-Dehydro-3-deoxy-D-arabino-heptonate 7-phosphate <=> 3-Dehydroquinate + Orthophosphate (R03083, EC 4.2.3.4). Catalysed by 3-dehydroquinate synthase: Ga0102493_112752.
Step 3: 3-Dehydroquinate => 3-Dehydroshikimate. 3-Dehydroquinate <=> 3-Dehydroshikimate + H2O (R03084, EC 4.2.1.10). Catalysed by 3-dehydroquinate dehydratase II: Ga0102493_112968.
Step 4: 3-Dehydroshikimate => Shikimate. Shikimate + NADP+ <=> 3-Dehydroshikimate + NADPH + H+ (R02413, EC 1.1.1.25). Catalysed by shikimate dehydrogenase: Ga0102493_11935.
Step 5: Shikimate => Shikimate 3-phosphate. ATP + Shikimate <=> ADP + Shikimate 3-phosphate (R02412, EC 2.7.1.71). Catalysed by shikimate kinase: Ga0102493_112751.
Step 6: Shikimate 3-phosphate => 5-O-(1-Carboxyvinyl)-3-phosphoshikimate. Phosphoenolpyruvate + Shikimate 3-phosphate <=> Orthophosphate + 5-O-(1-Carboxyvinyl)-3-phosphoshikimate (R03460, EC 2.5.1.19). Catalysed by 3-phosphoshikimate 1-carboxyvinyltransferase: Ga0102493_112265.
Step 7: 5-O-(1-Carboxyvinyl)-3-phosphoshikimate => Chorismate. 5-O-(1-Carboxyvinyl)-3-phosphoshikimate <=> Chorismate + Orthophosphate (R01714, EC 4.2.3.5). Catalysed by chorismate synthase: Ga0102493_111481.

## Tryptophan biosynthesis, chorismate => tryptophan (module M00023, complete in this genome)
Step 1: Chorismate => Anthranilate. Chorismate + Ammonia <=> Anthranilate + Pyruvate + H2O (R00985, EC 4.1.3.27). Catalysed by anthranilate synthase component I: Ga0102493_112453; anthranilate synthase component II: Ga0102493_112450. Alternatively: Chorismate + L-Glutamine <=> Anthranilate + Pyruvate + L-Glutamate (R00986, EC 4.1.3.27). Catalysed by anthranilate synthase component I: Ga0102493_112453; anthranilate synthase component II: Ga0102493_112450.
Step 2: Anthranilate => N-(5-Phospho-D-ribosyl)anthranilate. N-(5-Phospho-D-ribosyl)anthranilate + Diphosphate <=> Anthranilate + 5-Phospho-alpha-D-ribose 1-diphosphate (R01073, EC 2.4.2.18). Catalysed by anthranilate phosphoribosyltransferase: Ga0102493_112449.
Step 3: N-(5-Phospho-D-ribosyl)anthranilate <=> 1-(2-Carboxyphenylamino)-1-deoxy-D-ribulose 5-phosphate (R03509, EC 5.3.1.24). Catalysed by phosphoribosylanthranilate isomerase: Ga0102493_112243.
Step 4: 1-(2-Carboxyphenylamino)-1-deoxy-D-ribulose 5-phosphate => Indoleglycerol phosphate. 1-(2-Carboxyphenylamino)-1-deoxy-D-ribulose 5-phosphate <=> Indoleglycerol phosphate + CO2 + H2O (R03508, EC 4.1.1.48). Catalysed by indole-3-glycerol phosphate synthase: Ga0102493_112448.
Step 5: Indoleglycerol phosphate => L-Tryptophan. L-Serine + Indoleglycerol phosphate <=> L-Tryptophan + D-Glyceraldehyde 3-phosphate + H2O (R02722, EC 4.2.1.20). Catalysed by tryptophan synthase alpha chain: Ga0102493_112240; tryptophan synthase beta chain: trpB (Ga0102493_112241).

## Glycolysis, core module involving three-carbon compounds (module M00002, complete in this genome)
Step 1: Glycerone phosphate <=> D-Glyceraldehyde 3-phosphate. D-Glyceraldehyde 3-phosphate <=> Glycerone phosphate (R01015, EC 5.3.1.1). Catalysed by triosephosphate isomerase (TIM): Ga0102493_112455.
Step 2: D-Glyceraldehyde 3-phosphate <=> 3-Phospho-D-glyceroyl phosphate. D-Glyceraldehyde 3-phosphate + Orthophosphate + NAD+ <=> 3-Phospho-D-glyceroyl phosphate + NADH + H+ (R01061, EC 1.2.1.12). Catalysed by glyceraldehyde 3-phosphate dehydrogenase (phosphorylating): Ga0102493_112707.
Step 3: 3-Phospho-D-glyceroyl phosphate <=> 3-Phospho-D-glycerate. ATP + 3-Phospho-D-glycerate <=> ADP + 3-Phospho-D-glyceroyl phosphate (R01512, EC 2.7.2.3). Catalysed by phosphoglycerate kinase: Ga0102493_112706.
Step 4: 3-Phospho-D-glycerate <=> 2-Phospho-D-glycerate. 2-Phospho-D-glycerate <=> 3-Phospho-D-glycerate (R01518, EC 5.4.2.11). Catalysed by 2,3-bisphosphoglycerate-dependent phosphoglycerate mutase: Ga0102493_111054.
Step 5: 2-Phospho-D-glycerate <=> Phosphoenolpyruvate. 2-Phospho-D-glycerate <=> Phosphoenolpyruvate + H2O (R00658, EC 4.2.1.11). Catalysed by enolase 1/2/3: Ga0102493_112603.
Step 6: Phosphoenolpyruvate => Pyruvate. ATP + Pyruvate <=> ADP + Phosphoenolpyruvate (R00200, EC 2.7.1.40). Catalysed by pyruvate kinase: Ga0102493_111303.

## Threonine biosynthesis, aspartate => homoserine => threonine (module M00018, complete in this genome)
Step 1: L-Aspartate => 4-Phospho-L-aspartate. Reaction R00480 (Ga0102493_111314), as in step 1 of module M00016.
Step 2: 4-Phospho-L-aspartate => L-Aspartate 4-semialdehyde. Reaction R02291 (asd), as in step 2 of module M00016.
Step 3: L-Aspartate 4-semialdehyde => L-Homoserine. L-Homoserine + NAD+ <=> L-Aspartate 4-semialdehyde + NADH + H+ (R01773, EC 1.1.1.3). Catalysed by homoserine dehydrogenase: Ga0102493_111156. Alternatively: L-Homoserine + NADP+ <=> L-Aspartate 4-semialdehyde + NADPH + H+ (R01775, EC 1.1.1.3). Catalysed by homoserine dehydrogenase: Ga0102493_111156.
Step 4: L-Homoserine => O-Phospho-L-homoserine. ATP + L-Homoserine <=> ADP + O-Phospho-L-homoserine (R01771, EC 2.7.1.39). Catalysed by homoserine kinase type II: Ga0102493_11240.
Step 5: O-Phospho-L-homoserine => L-Threonine. O-Phospho-L-homoserine + H2O <=> L-Threonine + Orthophosphate (R01466, EC 4.2.3.1). Catalysed by threonine synthase: Ga0102493_113081.

## Ornithine biosynthesis, glutamate => ornithine (module M00028, complete in this genome)
Step 1: L-Glutamate => N-Acetyl-L-glutamate. Acetyl-CoA + L-Glutamate <=> CoA + N-Acetyl-L-glutamate (R00259, EC 2.3.1.1). Catalysed by glutamate N-acetyltransferase / amino-acid N-acetyltransferase: Ga0102493_112725.
Step 2: N-Acetyl-L-glutamate => N-Acetyl-L-glutamate 5-phosphate. ATP + N-Acetyl-L-glutamate <=> ADP + N-Acetyl-L-glutamate 5-phosphate (R02649, EC 2.7.2.8). Catalysed by acetylglutamate kinase: Ga0102493_11672.
Step 3: N-Acetyl-L-glutamate 5-phosphate => N-Acetyl-L-glutamate 5-semialdehyde. N-Acetyl-L-glutamate 5-semialdehyde + Orthophosphate + NADP+ <=> N-Acetyl-L-glutamate 5-phosphate + NADPH + H+ (R03443, EC 1.2.1.38). Catalysed by N-acetyl-gamma-glutamyl-phosphate reductase: Ga0102493_11221.
Step 4: N-Acetyl-L-glutamate 5-semialdehyde => N-Acetylornithine. N-Acetylornithine + 2-Oxoglutarate <=> N-Acetyl-L-glutamate 5-semialdehyde + L-Glutamate (R02283, EC 2.6.1.11). Catalysed by acetylornithine/N-succinyldiaminopimelate aminotransferase: Ga0102493_111185.
Step 5: N-Acetylornithine => L-Ornithine. N-Acetylornithine + L-Glutamate <=> L-Ornithine + N-Acetyl-L-glutamate (R02282, EC 2.3.1.35). Catalysed by glutamate N-acetyltransferase / amino-acid N-acetyltransferase: Ga0102493_112725.

## Pentose phosphate pathway, non-oxidative phase, fructose-6P => ribose-5P (module M00007, complete in this genome)
Step 1: D-Fructose 6-phosphate + D-Glyceraldehyde 3-phosphate <=> D-Erythrose 4-phosphate + D-Xylulose 5-phosphate (R01067, EC 2.2.1.1). Catalysed by transketolase: Ga0102493_112708.
Step 2: D-Erythrose 4-phosphate + D-Fructose 6-phosphate <=> Sedoheptulose 7-phosphate + D-Glyceraldehyde 3-phosphate. Sedoheptulose 7-phosphate + D-Glyceraldehyde 3-phosphate <=> D-Erythrose 4-phosphate + D-Fructose 6-phosphate (R08575, EC 2.2.1.2). Catalysed by transaldolase: Ga0102493_112040.
Step 3: Sedoheptulose 7-phosphate + D-Glyceraldehyde 3-phosphate <=> D-Ribose 5-phosphate + D-Xylulose 5-phosphate (R01641, EC 2.2.1.1). Catalysed by transketolase: Ga0102493_112708.
Step 4: D-Xylulose 5-phosphate <=> D-Ribulose 5-phosphate. D-Ribulose 5-phosphate <=> D-Xylulose 5-phosphate (R01529, EC 5.1.3.1). Catalysed by ribulose-phosphate 3-epimerase: Ga0102493_11849.
Step 5: D-Ribulose 5-phosphate <=> D-Ribose 5-phosphate. D-Ribose 5-phosphate <=> D-Ribulose 5-phosphate (R01056, EC 5.3.1.6). Catalysed by ribose 5-phosphate isomerase B: Ga0102493_112621.

## Serine biosynthesis, glycerate-3P => serine (module M00020, complete in this genome)
Step 1: 3-Phospho-D-glycerate <=> 3-Phosphonooxypyruvate. 3-Phospho-D-glycerate + NAD+ <=> 3-Phosphonooxypyruvate + NADH + H+ (R01513, EC 1.1.1.95). Catalysed by D-3-phosphoglycerate dehydrogenase / 2-oxoglutarate reductase: Ga0102493_11130.
Step 2: 3-Phosphonooxypyruvate <=> O-Phospho-L-serine. O-Phospho-L-serine + 2-Oxoglutarate <=> 3-Phosphonooxypyruvate + L-Glutamate (R04173, EC 2.6.1.52). Catalysed by phosphoserine aminotransferase: Ga0102493_11131.
Step 3: O-Phospho-L-serine => L-Serine. O-Phospho-L-serine + H2O <=> L-Serine + Orthophosphate (R00582, EC 3.1.3.3). Catalysed by phosphoserine phosphatase: Ga0102493_112648.

## Phenylalanine biosynthesis, chorismate => phenylpyruvate => phenylalanine (module M00024, complete in this genome)
Step 1: Chorismate <=> Prephenate (R01715, EC 5.4.99.5). Catalysed by chorismate mutase: Ga0102493_112944.
Step 2: Prephenate => Phenylpyruvate. Prephenate <=> Phenylpyruvate + H2O + CO2 (R01373, EC 4.2.1.51). Catalysed by prephenate dehydratase: Ga0102493_111509.
Step 3: Phenylpyruvate => L-Phenylalanine. L-Phenylalanine + 2-Oxoglutarate <=> Phenylpyruvate + L-Glutamate (R00694, EC 2.6.1.57, 2.6.1.9). Catalysed by histidinol-phosphate aminotransferase: Ga0102493_111932, Ga0102493_11541; aromatic-amino-acid transaminase: Ga0102493_11450.

## Tyrosine biosynthesis, chorismate => arogenate => tyrosine (module M00040, complete in this genome)
Step 1: Chorismate => Prephenate. Reaction R01715 (Ga0102493_112944), as in step 1 of module M00024.
Step 2: Prephenate => L-Arogenate. Oxaloacetate + L-Arogenate <=> L-Aspartate + Prephenate (R01731, EC 2.6.1.57). Catalysed by aromatic-amino-acid transaminase: Ga0102493_11450.
Step 3: L-Arogenate => L-Tyrosine. L-Arogenate + NAD+ <=> L-Tyrosine + CO2 + NADH + H+ (R00732, EC 1.3.1.43). Catalysed by cyclohexadieny/prephenate dehydrogenase: Ga0102493_11542.

## Citrate cycle, first carbon oxidation, oxaloacetate => 2-oxoglutarate (module M00010, complete in this genome)
Step 1: Oxaloacetate + Acetyl-CoA => Citrate. Citrate + CoA <=> Acetyl-CoA + H2O + Oxaloacetate (R00351, EC 2.3.3.1). Catalysed by citrate synthase: Ga0102493_112439.
Step 2: Citrate => Isocitrate. Citrate <=> cis-Aconitate + H2O (R01325, EC 4.2.1.3). Catalysed by aconitate hydratase A / 2-methylisocitrate dehydratase: Ga0102493_111489. Then: Isocitrate <=> cis-Aconitate + H2O (R01900, EC 4.2.1.3). Catalysed by aconitate hydratase A / 2-methylisocitrate dehydratase: Ga0102493_111489. Alternatively: Citrate <=> Isocitrate (R01324, EC 4.2.1.3). Catalysed by aconitate hydratase A / 2-methylisocitrate dehydratase: Ga0102493_111489.
Step 3: Isocitrate => 2-Oxoglutarate. Isocitrate + NADP+ <=> Oxalosuccinate + NADPH + H+ (R01899, EC 1.1.1.42). Catalysed by isocitrate dehydrogenase: Ga0102493_112222. Then: Oxalosuccinate <=> 2-Oxoglutarate + CO2 (R00268, EC 1.1.1.42). Catalysed by isocitrate dehydrogenase: Ga0102493_112222. Alternatively: Isocitrate + NADP+ <=> 2-Oxoglutarate + CO2 + NADPH + H+ (R00267, EC 1.1.1.42). Catalysed by isocitrate dehydrogenase: Ga0102493_112222.

## Proline biosynthesis, glutamate => proline (module M00015, complete in this genome)
Step 1: L-Glutamate => L-Glutamyl 5-phosphate. ATP + L-Glutamate <=> ADP + L-Glutamyl 5-phosphate (R00239, EC 2.7.2.11). Catalysed by glutamate 5-kinase: Ga0102493_11181, Ga0102493_112811.
Step 2: L-Glutamyl 5-phosphate => L-Glutamate 5-semialdehyde. L-Glutamate 5-semialdehyde + Orthophosphate + NADP+ <=> L-Glutamyl 5-phosphate + NADPH + H+ (R03313, EC 1.2.1.41). Catalysed by glutamate-5-semialdehyde dehydrogenase: Ga0102493_112813.
Step 3: L-Glutamate 5-semialdehyde => (S)-1-Pyrroline-5-carboxylate. L-Glutamate 5-semialdehyde <=> (S)-1-Pyrroline-5-carboxylate + H2O (R03314). Non-enzymatic.
Step 4: (S)-1-Pyrroline-5-carboxylate => L-Proline. L-Proline + NADP+ <=> (S)-1-Pyrroline-5-carboxylate + NADPH + H+ (R01251, EC 1.5.1.2). Catalysed by pyrroline-5-carboxylate reductase: Ga0102493_11186, Ga0102493_112812.

## Arginine biosynthesis, ornithine => arginine (module M00844, complete in this genome)
Step 1: Carbamoyl phosphate + L-Ornithine => L-Citrulline. Carbamoyl phosphate + L-Ornithine <=> Orthophosphate + L-Citrulline (R01398, EC 2.1.3.3). Catalysed by ornithine carbamoyltransferase: Ga0102493_111186.
Step 2: L-Citrulline + L-Aspartate => N-(L-Arginino)succinate. ATP + L-Citrulline + L-Aspartate <=> AMP + Diphosphate + N-(L-Arginino)succinate (R01954, EC 6.3.4.5). Catalysed by argininosuccinate synthase: argG (Ga0102493_112197).
Step 3: N-(L-Arginino)succinate => L-Arginine + Fumarate. N-(L-Arginino)succinate <=> Fumarate + L-Arginine (R01086, EC 4.3.2.1). Catalysed by argininosuccinate lyase: Ga0102493_11114.

## Cysteine biosynthesis, serine => cysteine (module M00021, complete in this genome)
Step 1: L-Serine => O-Acetyl-L-serine. L-Serine + Acetyl-CoA <=> O-Acetyl-L-serine + CoA (R00586, EC 2.3.1.30). Catalysed by serine O-acetyltransferase: Ga0102493_112009.
Step 2: O-Acetyl-L-serine + Hydrogen sulfide => L-Cysteine. O-Acetyl-L-serine + Hydrogen sulfide <=> L-Cysteine + Acetate (R00897, EC 2.5.1.47). Catalysed by cysteine synthase: Ga0102493_11207, Ga0102493_112564.

## Methionine biosynthesis, aspartate => homoserine => methionine (module M00017, partly present)
Step 1: L-Aspartate => 4-Phospho-L-aspartate. Reaction R00480 (Ga0102493_111314), as in step 1 of module M00016.
Step 2: 4-Phospho-L-aspartate => L-Aspartate 4-semialdehyde. Reaction R02291 (asd), as in step 2 of module M00016.
Step 3: L-Aspartate 4-semialdehyde => L-Homoserine. Reaction R01773 (Ga0102493_111156), as in step 3 of module M00018. Alternatively: Reaction R01775 (Ga0102493_111156), as in step 3 of module M00018.
Step 4: L-Homoserine => O-Succinyl-L-homoserine. Succinyl-CoA + L-Homoserine <=> CoA + O-Succinyl-L-homoserine (R01777, EC 2.3.1.46). Catalysed by homoserine O-acetyltransferase/O-succinyltransferase: Ga0102493_11540.
Step 5: O-Succinyl-L-homoserine => L-Cystathionine. Reaction R03260. No gene is listed for this step.
Step 6: From the product of step 3: L-Homoserine => O-Phospho-L-homoserine. Reaction R01771 (Ga0102493_11240), as in step 4 of module M00018.
Step 7: O-Phospho-L-homoserine => L-Cystathionine. Reaction R13363. No gene is listed for this step.
Step 8: L-Cystathionine => L-Homocysteine. L-Cystathionine + H2O <=> L-Homocysteine + Ammonia + Pyruvate (R01286, EC 4.4.1.13). Catalysed by cysteine-S-conjugate beta-lyase: Ga0102493_11172.
Step 9: L-Homocysteine => L-Methionine. 5-Methyltetrahydrofolate + L-Homocysteine <=> Tetrahydrofolate + L-Methionine (R00946, EC 2.1.1.13). Catalysed by 5-methyltetrahydrofolate--homocysteine methyltransferase: Ga0102493_111610, Ga0102493_111611.

## Tyrosine biosynthesis, chorismate => HPP => tyrosine (module M00025, partly present)
Step 1: Chorismate => Prephenate. Reaction R01715 (Ga0102493_112944), as in step 1 of module M00024.
Step 2: Prephenate => 3-(4-Hydroxyphenyl)pyruvate. Prephenate + NAD+ <=> 3-(4-Hydroxyphenyl)pyruvate + CO2 + NADH + H+ (R01728, EC 1.3.1.12). Catalysed by cyclohexadieny/prephenate dehydrogenase: Ga0102493_11542.
Step 3: 3-(4-Hydroxyphenyl)pyruvate => L-Tyrosine. L-Tyrosine + 2-Oxoglutarate <=> 3-(4-Hydroxyphenyl)pyruvate + L-Glutamate (R00734, EC 2.6.1.57, 2.6.1.9). Catalysed by histidinol-phosphate aminotransferase: Ga0102493_111932, Ga0102493_11541; aromatic-amino-acid transaminase: Ga0102493_11450.

## Isoleucine biosynthesis, pyruvate => 2-oxobutanoate (module M00535, partly present)
Step 1: Pyruvate => (R)-2-Methylmalate. Reaction R07399. No gene is listed for this step.
Step 2: (R)-2-Methylmalate => 2-Methylmaleate. (R)-2-Methylmalate <=> 2-Methylmaleate + H2O (R03896, EC 4.2.1.35). Catalysed by 3-isopropylmalate/(R)-2-methylmalate dehydratase large subunit: Ga0102493_111885, Ga0102493_11635; 3-isopropylmalate/(R)-2-methylmalate dehydratase small subunit: Ga0102493_111883, Ga0102493_11636.
Step 3: 2-Methylmaleate => D-erythro-3-Methylmalate. 2-Methylmaleate + H2O <=> D-erythro-3-Methylmalate (R03898, EC 4.2.1.35). Catalysed by 3-isopropylmalate/(R)-2-methylmalate dehydratase large subunit: Ga0102493_111885, Ga0102493_11635; 3-isopropylmalate/(R)-2-methylmalate dehydratase small subunit: Ga0102493_111883, Ga0102493_11636.
Step 4: D-erythro-3-Methylmalate => 2-Oxobutanoate. 2-Oxobutanoate + CO2 + NADH + H+ <=> D-erythro-3-Methylmalate + NAD+ (R00994, EC 1.1.1.85). Catalysed by 3-isopropylmalate dehydrogenase: Ga0102493_112125.

## Further reactions
  L-Threonine => 2-Oxobutanoate. L-Threonine <=> 2-Oxobutanoate + Ammonia (R00996, EC 4.3.1.19). Catalysed by threonine dehydratase: Ga0102493_11227, Ga0102493_112794.
  L-Methionine => S-Adenosyl-L-methionine. Orthophosphate + Diphosphate + S-Adenosyl-L-methionine <=> ATP + L-Methionine + H2O (R00177, EC 2.5.1.6). Catalysed by S-adenosylmethionine synthetase: Ga0102493_111274.
  D-Fructose 6-phosphate <=> D-Fructose 1,6-bisphosphate. ATP + D-Fructose 6-phosphate <=> ADP + D-Fructose 1,6-bisphosphate (R00756, EC 2.7.1.11). Catalysed by 6-phosphofructokinase 2: Ga0102493_11160.
  D-Fructose 1,6-bisphosphate <=> D-Glyceraldehyde 3-phosphate. D-Fructose 1,6-bisphosphate <=> Glycerone phosphate + D-Glyceraldehyde 3-phosphate (R01068, EC 4.1.2.13). Catalysed by fructose-bisphosphate aldolase, class I: Ga0102493_112702.
  L-Arogenate => L-Phenylalanine. L-Arogenate <=> L-Phenylalanine + H2O + CO2 (R00691, EC 4.2.1.51). Catalysed by prephenate dehydratase: Ga0102493_111509.
  D-Ribose 5-phosphate => 5-Phospho-alpha-D-ribose 1-diphosphate. ATP + D-Ribose 5-phosphate <=> AMP + 5-Phospho-alpha-D-ribose 1-diphosphate (R01049, EC 2.7.6.1). Catalysed by ribose-phosphate pyrophosphokinase: Ga0102493_111161.
  3-Methyl-2-oxobutanoic acid => alpha-Isopropylmalate. alpha-Isopropylmalate + CoA <=> Acetyl-CoA + 3-Methyl-2-oxobutanoic acid + H2O (R01213, EC 2.3.3.13). Catalysed by 2-isopropylmalate synthase: Ga0102493_112656.
  alpha-Isopropylmalate => (2R,3S)-3-Isopropylmalate. (2R,3S)-3-Isopropylmalate <=> alpha-Isopropylmalate (R10170, EC 4.2.1.33). Catalysed by 3-isopropylmalate/(R)-2-methylmalate dehydratase large subunit: Ga0102493_111885, Ga0102493_11635; 3-isopropylmalate/(R)-2-methylmalate dehydratase small subunit: Ga0102493_111883, Ga0102493_11636.
  (2R,3S)-3-Isopropylmalate => 4-Methyl-2-oxopentanoate. (2R,3S)-3-Isopropylmalate + NAD+ <=> 4-Methyl-2-oxopentanoate + CO2 + NADH + H+ (R10052, EC 1.1.1.85). Catalysed by 3-isopropylmalate dehydrogenase: Ga0102493_112125.
  L-Aspartate => L-Asparagine. ATP + L-Aspartate + L-Glutamine + H2O <=> AMP + Diphosphate + L-Asparagine + L-Glutamate (R00578, EC 6.3.5.4). Catalysed by asparagine synthase (glutamine-hydrolysing): Ga0102493_112388.
  L-Glutamate => L-Glutamine. ATP + L-Glutamate + Ammonia <=> ADP + Orthophosphate + L-Glutamine (R00253, EC 6.3.1.2). Catalysed by glutamine synthetase: Ga0102493_11223.
  L-Glutamine => L-Glutamate. 2 L-Glutamate + NADP+ <=> L-Glutamine + 2-Oxoglutarate + NADPH + H+ (R00114, EC 1.4.1.13). Catalysed by glutamate synthase (NADPH) large chain: Ga0102493_11780; glutamate synthase (NADPH) small chain: Ga0102493_11781.
  L-Threonine <=> Glycine. L-Threonine <=> Glycine + Acetaldehyde (R00751, EC 4.1.2.48). Catalysed by threonine aldolase: Ga0102493_111124.
  Glycine <=> L-Serine. 5,10-Methylenetetrahydrofolate + Glycine + H2O <=> Tetrahydrofolate + L-Serine (R00945, EC 2.1.2.1). Catalysed by glycine hydroxymethyltransferase: Ga0102493_112622.
  L-Serine => Pyruvate. L-Serine <=> Pyruvate + Ammonia (R00220, EC 4.3.1.19). Catalysed by threonine dehydratase: Ga0102493_11227, Ga0102493_112794.
  (S)-1-Pyrroline-5-carboxylate => L-Proline. L-Proline + NAD+ <=> (S)-1-Pyrroline-5-carboxylate + NADH + H+ (R01248, EC 1.5.1.2). Catalysed by pyrroline-5-carboxylate reductase: Ga0102493_11186, Ga0102493_112812.
  O-Phospho-L-serine => L-Cysteine. O-Phospho-L-serine + Hydrogen sulfide <=> L-Cysteine + Orthophosphate (R07274, EC 2.5.1.47). Catalysed by cysteine synthase: Ga0102493_11207, Ga0102493_112564.
  L-Phenylalanine => L-Tyrosine. Tetrahydrobiopterin + L-Phenylalanine + Oxygen <=> Dihydrobiopterin + L-Tyrosine + H2O (R01795, EC 1.14.16.1). Catalysed by phenylalanine-4-hydroxylase: Ga0102493_11766.
  L-Histidinol => L-Histidine. L-Histidinol + 2 NAD+ + H2O <=> L-Histidine + 2 NADH + 2 H+ (R01158, EC 1.1.1.23). Catalysed by histidinol dehydrogenase: Ga0102493_113110.
  L-Leucine <=> 4-Methyl-2-oxopentanoate. L-Leucine + 2-Oxoglutarate <=> 4-Methyl-2-oxopentanoate + L-Glutamate (R01090, EC 2.6.1.42). Catalysed by branched-chain amino acid aminotransferase: Ga0102493_112117.

## Modules complete in this genome
  Valine/isoleucine biosynthesis, pyruvate => valine / 2-oxobutanoate => isoleucine (M00019)
  Serine biosynthesis, glycerate-3P => serine (M00020)
  Cysteine biosynthesis, serine => cysteine (M00021)
  Shikimate pathway, phosphoenolpyruvate + erythrose-4P => chorismate (M00022)
  Tryptophan biosynthesis, chorismate => tryptophan (M00023)
  Phenylalanine biosynthesis, chorismate => phenylpyruvate => phenylalanine (M00024)
  Histidine biosynthesis, PRPP => histidine (M00026)
  Ornithine biosynthesis, glutamate => ornithine (M00028)
  Tyrosine biosynthesis, chorismate => arogenate => tyrosine (M00040)
  Citrate cycle, first carbon oxidation, oxaloacetate => 2-oxoglutarate (M00010)
  Glycolysis, core module involving three-carbon compounds (M00002)
  PRPP biosynthesis, ribose-5P => PRPP (M00005)
  Pentose phosphate pathway, non-oxidative phase, fructose-6P => ribose-5P (M00007)
  Proline biosynthesis, glutamate => proline (M00015)
  Lysine biosynthesis, succinyl-DAP pathway, aspartate => lysine (M00016)
  Threonine biosynthesis, aspartate => homoserine => threonine (M00018)
  Isoleucine biosynthesis, threonine => 2-oxobutanoate => isoleucine (M00570)
  Leucine biosynthesis, 2-oxoisovalerate => 2-oxoisocaproate (M00432)
  Arginine biosynthesis, ornithine => arginine (M00844)
